Ascorbate and aldarate metabolism in an organism or community that the file does not name
Subsystem of Model Exported from COBRA Toolbox (emilpaulitz/PCM), a genome-scale metabolic model of an organism or community that the file does not name. It holds 7 reactions and 19 genes.

reaction | equation | compartment | EC | gene rule | PMID
R00264: 2,5-dioxopentanoate:NADP+ 5-oxidoreductase | H2O, water + NADP+ + 2,5-Dioxopentanoate → NADPH + alpha-Ketoglutarate, 2-Oxoglutarate + 3 H+, proton | chloroplast | 1.2.1.26, 1.2.1.3 | LOC11441005 | -
R02634: UTP:1-phospho-alpha-D-galacturonate uridylyltransferase; | Diphosphate, Pyrophosphate + UDP-D-galacturonate ⇌ Uridine triphosphate + H+, proton + 1-Phospho-alpha-D-galacturonate | chloroplast | 2.7.7.- | lcl_NC_053044.1_prot_XP_013462140.1_5641 | -
R01476: ATP:D-glucuronate 1-phosphotransferase | Adenosine 5-triphosphate + H+, proton + D-Glucuronate → Adenosine 5-diphosphate + D-Glucuronate 1-phosphate | chloroplast | 2.7.1.43 | Potri.001G343400 | -
R02957: D-glucuronolactone:NAD+ oxidoreductase | 2 H2O, water + NAD+ + D-Glucuronolactone → NADH + H+, proton + D-Glucarate | chloroplast | 1.2.1.3 | LOC11441005 | -
R07678: GDP-beta-L-galactose:hexose 1-phosphate guanylyltransferase | D-Mannose 1-phosphate + GDP-L-galactose → beta-L-Galactose 1-phosphate + GDP-mannose | chloroplast | 2.7.7.69 | Potri.001G355600 or Potri.011G087200 or Potri.017G126100 | -
R00286: UDP-glucose:NAD+ 6-oxidoreductase | H2O, water + 2 NAD+ + UDP-Glucose → 2 NADH + UDP-glucuronate | chloroplast | 1.1.1.22 | Potri.008G094300 or Potri.010G159800 or Potri.017G092000 or Potri.004G118600 | -
R01385: UDP-glucuronate 4-epimerase | UDP-glucuronate ⇌ UDP-D-galacturonate | chloroplast | 5.1.3.6 | Potri.006G178500 or Potri.002G116800 or Potri.002G146500 or Potri.001G320000 or Potri.014G068400 or Potri.003G114600 or Potri.018G100400 or Potri.012G128200 or Potri.017G059100 | -